Cardiolipin Biosynthesis CL(i-12:0/a-15:0/i-16:0/a-21:0) (SMP0049951, PW050859)

Organism: Homo sapiens
Category: Disease

Steps:
1. NADH + Dihydroxyacetone phosphate + Hydrogen Ion => NAD + Glycerol 3-phosphate; catalysed by Glycerol-3-phosphate dehydrogenase [NAD(+)], cytoplasmic (GPD1)
2. Isododecanoyl-CoA + Glycerol 3-phosphate => Coenzyme A + LPA(i-12:0/0:0); catalysed by Glycerol-3-phosphate acyltransferase 1, mitochondrial (GPAM)
3. LPA(i-12:0/0:0) + Anteisopentadecanoyl-CoA => Coenzyme A + PA(i-12:0/a-15:0); catalysed by 1-acyl-sn-glycerol-3-phosphate acyltransferase epsilon (AGPAT5)
4. Cytidine triphosphate + PA(i-12:0/a-15:0) => CDP-DG(i-12:0/a-15:0) + Pyrophosphate; catalysed by Phosphatidate cytidylyltransferase 2 (CDS2); EC 2.7.7.41
5. CDP-DG(i-12:0/a-15:0) + Glycerol 3-phosphate => Cytidine monophosphate + PGP(i-12:0/a-15:0); catalysed by CDP-diacylglycerol--glycerol-3-phosphate 3-phosphatidyltransferase, mitochondrial (PGS1); EC 2.7.8.5
6. Water + PGP(i-12:0/a-15:0) => PG(i-12:0/a-15:0) + Phosphate; catalysed by Phosphatidylglycerophosphatase and protein-tyrosine phosphatase 1 (PTPMT1)
7. CDP-DG(i-16:0/a-21:0) + PG(i-12:0/a-15:0) => Cytidine monophosphate + CL(i-12:0/a-15:0/i-16:0/a-21:0); catalysed by Cardiolipin synthase (CRLS1)

Linked pathways:
Glycolysis via Dihydroxyacetone phosphate

Proteins:
Phosphatidate cytidylyltransferase 2 (CDS2, O95674); Cardiolipin synthase (CRLS1, Q9UJA2); CDP-diacylglycerol--glycerol-3-phosphate 3-phosphatidyltransferase, mitochondrial (PGS1, Q32NB8); Glycerol-3-phosphate acyltransferase 1, mitochondrial (GPAM, Q9HCL2); Glycerol-3-phosphate dehydrogenase [NAD(+)], cytoplasmic (GPD1, P21695); Phosphatidylglycerophosphatase and protein-tyrosine phosphatase 1 (PTPMT1, Q8WUK0); 1-acyl-sn-glycerol-3-phosphate acyltransferase epsilon (AGPAT5, Q9NUQ2)

Metabolites:
Anteisopentadecanoyl-CoA; CDP-DG(i-12:0/a-15:0); CDP-DG(i-16:0/a-21:0); CL(i-12:0/a-15:0/i-16:0/a-21:0); Coenzyme A; Cytidine monophosphate; Cytidine triphosphate; Dihydroxyacetone phosphate; Glycerol 3-phosphate; Hydrogen Ion; Isododecanoyl-CoA; LPA(i-12:0/0:0); NAD; NADH; PA(i-12:0/a-15:0); PG(i-12:0/a-15:0); PGP(i-12:0/a-15:0); Phosphate; Pyrophosphate; Water

Summary:
Cardiolipin (CL) is an important component of the inner mitochondrial membrane where it constitutes about 20% of the total lipid composition. It is essential for the optimal function of numerous enzymes that are involved in mitochondrial energy metabolism. (Wikipedia) Cardiolipin biosynthesis occurs mainly in the mitochondria, but there also exists an alternative synthesis route for CDP-diacylglycerol that takes place in the endoplasmic reticulum. This second route may supplement this pathway. All membrane-localized enzymes are coloured dark green in the image. First, dihydroxyacetone phosphate (or glycerone phosphate) from glycolysis is used by the cytosolic enzyme glycerol-3-phosphate dehydrogenase [NAD(+)] to synthesize sn-glycerol 3-phosphate. Second, the mitochondrial outer membrane enzyme glycerol-3-phosphate acyltransferase esterifies an acyl-group to the sn-1 position of sn-glycerol 3-phosphate to form 1-acyl-sn-glycerol 3-phosphate (lysophosphatidic acid or LPA). Third, the enzyme 1-acyl-sn-glycerol-3-phosphate acyltransferase converts LPA into phosphatidic acid (PA or 1,2-diacyl-sn-glycerol 3-phosphate) by esterifying an acyl-group to the sn-2 position of the glycerol backbone. PA is then transferred to the inner mitochondrial membrane to continue cardiolipin synthesis. Fourth, magnesium-dependent phosphatidate cytidylyltransferase catalyzes the conversion of PA into CDP-diacylglycerol. Fifth, CDP-diacylglycerol--glycerol-3-phosphate 3-phosphatidyltransferase synthesizes phosphatidylglycerophosphate (PGP). Sixth, phosphatidylglycerophosphatase and protein-tyrosine phosphatase dephosphorylates PGP to form phosphatidylglycerol (PG). Last, cardiolipin synthase catalyzes the synthesis of cardiolipin by transferring a phosphatidyl group from a second CDP-diacylglycerol to PG. It requires a divalent metal cation cofactor. Newly synthesized cardiolipins undergo remodeling, a process carried out by the enzyme tafazzin. A mutated tafazzin gene disrupts this post-synthetic remodeling and causes Barth syndrome (BTHS), an X-linked human disease (PMID: 16973164). BTHS patients seem to lack acyl specificity and consequently, many potential cardiolipin species can exist (PMID: 16226238).

References:
PMID 16678169, PMID 21173190, PMID 22409430, PMID 18238778, PMID 16460752, PMID 24549054, PMID 7772607, PMID 14702039, PMID 17974005